AGORA2 Streptococcus agalactiae MRI Z1 212: Nucleotide interconversion
Organism: Streptococcus agalactiae MRI Z1 212
70 reactions and 50 genes.

reaction | equation | compartment | EC | gene rule | PMID
2,3-Cyclic UMP 3-nucleotidohydrolase | 2,3-cyclic UMP(1-) + Water => 3-UMP(2-) + proton | cytosol | 3.1.4.16 | SAG0160_RS119785 or WP_000033919.1 | -
2,3-Cyclic CMP 3-nucleotidohydrolase | 2,3-Cyclic CMP + Water => 3-cmp + proton | cytosol | 3.1.4.16 | WP_000033919.1 or SAG0160_RS119785 | -
2,3-Cyclic AMP 3-nucleotidohydrolase | 2,3-Cyclic AMP + Water => 3-AMP(2-) + proton | cytosol | 3.1.4.16 | SAG0160_RS119785 or WP_000033919.1 | -
2,3-Cyclic GMP 3-nucleotidohydrolase | 2,3-Cyclic GMP + Water => 3-GMP + proton | cytosol | 3.1.4.16 | SAG0160_RS119785 or WP_000033919.1 | -
Adenylate Kinase | AMP + ATP <=> 2 ADP | cytosol | 2.7.4.3 | 1154875.3.213_17.peg | -
Adentylate Kinase (GTP) | AMP + GTP <=> ADP + GDP | cytosol | 2.7.4.10, 2.7.4.4 | 1154875.3.213_17.peg | -
Adenylate Cyclase | ATP => 3,5-cyclic AMP(1-) + Diphosphate | cytosol | 4.6.1.1 | (WP_000149081.1 or SAG0160_RS116110) or (WP_000149081.1 or SAG0160_RS116110) | -
ADPribose Diphosphatase | ADPribose + Water => AMP + 2 proton + alpha-D-Ribose 5-phosphate | cytosol | 3.6.1.13 | SAG0160_RS113855 or QOR44_RS07540 | -
3, 5-Bisphosphate Nucleotidase | Water + adenosine 3,5-bismonophosphate(4-) => AMP + hydrogenphosphate | cytosol | 3.1.3.7, 3.1.3.97 | - | -
ATPcytidine 5-Phosphotransferase | ATP + Cytidine => ADP + CMP + proton | cytosol | 2.7.1.213, 2.7.1.48 | SAG0160_RS117340 or udk | -
cytidine kinase (GTP) | Cytidine + GTP => CMP + GDP + proton | cytosol | 2.7.1.213, 2.7.1.48 | SAG0160_RS117340 or udk | -
Cytidylate Kinase (CMP) | ATP + CMP <=> ADP + CDP | cytosol | 2.7.4.14, 2.7.4.25 | SAG0160_RS114525 or WP_001084717.1 | -
adenylate kinase (CTP) | AMP + CTP <=> ADP + CDP | cytosol | - | 1154875.3.213_17.peg | -
Nucleoside-Diphosphate Kinase (ATP:CDP) | ATP + CDP <=> ADP + CTP | cytosol | 2.7.4.6 | SAG0160_RS116985 or WP_000438314.1 | -
ribonucleoside-triphosphate reductase (CTP) | CTP + Reduced thioredoxin => dCTP + Water + Oxidized thioredoxin | cytosol | 1.17.4.2 | SAG0160_RS111630 | -
adenylate kinase (dCTP) | AMP + dCTP <=> ADP + dCDP | cytosol | - | 1154875.3.213_17.peg | -
Cytidylate Kinase (dCMP) | ATP + dCMP <=> ADP + dCDP | cytosol | 2.7.4.13, 2.7.4.14, 2.7.4.25 | SAG0160_RS114525 or WP_001084717.1 | -
Nucleoside-Diphosphate Kinase (ATP:dCDP) | ATP + dCDP <=> ADP + dCTP | cytosol | 2.7.4.6 | SAG0160_RS116985 or WP_000438314.1 | -
Ribonucleoside-Diphosphate Reductase (CDP) | CDP + Reduced thioredoxin => dCDP + Water + Oxidized thioredoxin | cytosol | 1.17.4.1 | (SAG0160_RS112420 or SAG0160_RS117380) and (SAG0160_RS117375 or SAG0160_RS112410) and (SAG0160_RS119780 or SAG0160_RS112415) | -
Deoxyuridine Kinase (ATP:Deoxyuridine) | ATP + Deoxyuridine => ADP + dUMP + proton | cytosol | 2.7.1.145, 2.7.1.21 | SAG0160_RS116195 or WP_000068112.1 | -
Thymidylate Synthase | dUMP + 5,10-Methylenetetrahydrofolate => 7,8-Dihydrofolate + dTMP | cytosol | 2.1.1.45 | 1154875.3.1351_20.peg | -
DTMP Kinase | ATP + dTMP => ADP + dTDP | cytosol | 2.7.4.12, 2.7.4.13, 2.7.4.9 | SAG0160_RS113700 or WP_000715594.1 | -
adenylate kinase (dTTP) | AMP + dTTP <=> ADP + dTDP | cytosol | - | 1154875.3.213_17.peg | -
Nucleoside-Diphosphate Kinase (ATP:dTDP) | ATP + dTDP <=> ADP + dTTP | cytosol | 2.7.4.6 | SAG0160_RS116985 or WP_000438314.1 | -
ATP:dUMP Phosphotransferase | ATP + dUMP <=> ADP + dUDP | cytosol | 3.2.1.18 | (SAG0160_RS115530 or gmk) or WP_000715594.1 | -
adenylate kinase (dUTP) | AMP + dUTP <=> ADP + dUDP | cytosol | - | 1154875.3.213_17.peg | -
Nucleoside-Diphosphate Kinase (ATP:dUDP) | ATP + dUDP <=> ADP + dUTP | cytosol | 2.7.4.6 | SAG0160_RS116985 or WP_000438314.1 | -
Deoxyuridine Phosphorylase | Deoxyuridine + hydrogenphosphate <=> 2-Deoxy-D-ribose 1-phosphate + uracil | cytosol | 2.4.2.1, 2.4.2.2, 2.4.2.3, 2.4.2.4 | (SAG0160_RS120185 or SAG0160_RS120175) or (WP_001866071.1 or deoD or WP_000173387.1) | -
Nucleoside-Diphosphate Kinase (ATP:GDP) | ATP + GDP <=> ADP + GTP | cytosol | 2.7.4.6 | SAG0160_RS116985 or WP_000438314.1 | -
Nucleoside-Diphosphate Kinase (ATP:DIDP) | ATP + dIDP <=> ADP + dITP(4-) | cytosol | 2.7.4.6 | WP_000438314.1 | -
Nucleoside-Diphosphate Kinase (ATP:UDP) | ATP + UDP <=> ADP + UTP | cytosol | 2.7.4.6 | 1154875.3.907_16.peg | -
CTP Synthase (NH3) | ATP + Ammonium + UTP => ADP + CTP + 2 proton + hydrogenphosphate | cytosol | 6.3.4.2 | SAG0160_RS111365 or (SAG0160_RS111275 or WP_000514047.1) | -
UTPcytidine 5-phosphotransferase | Cytidine + UTP => CMP + proton + UDP | cytosol | 2.7.1.48 | SAG0160_RS117340 or udk | -
ribonucleoside-triphosphate reductase (UTP) | Reduced thioredoxin + UTP => dUTP + Water + Oxidized thioredoxin | cytosol | 1.17.4.2 | SAG0160_RS111630 | -
Uridine triphosphate:AMP phosphotransferase | AMP + UTP <=> ADP + UDP | cytosol | 2.7.4.10 | 1154875.3.213_17.peg | -
ATP:nucleoside-phosphate phosphotransferase | ATP + Nucleoside phosphate <=> ADP + Nucleoside diphosphate | cytosol | - | gmk or SAG0160_RS115530 | -
5-Nucleotidase (AMP) | AMP + Water => Adenosine + hydrogenphosphate | cytosol | 3.1.3.5 | SAG0160_RS114790 | -
Adenosine Kinase | Adenosine + ATP => ADP + AMP + proton | cytosol | 2.7.1.20, 2.7.1.74 | SAG0160_RS114045 or WP_000930245.1 | -
Purine-Nucleoside Phosphorylase (Adenosine) | Adenosine + hydrogenphosphate <=> Adenine + alpha-D-Ribose 1-phosphate | cytosol | 2.4.2.1 | (SAG0160_RS120185 or SAG0160_RS120175) or (WP_001866071.1 or deoD or WP_000173387.1) | -
Purine-Nucleoside Phosphorylase (Xanthosine) | hydrogenphosphate + xanthosine <=> alpha-D-Ribose 1-phosphate + Xanthine | cytosol | 2.4.2.-, 2.4.2.1 | (SAG0160_RS120185 or SAG0160_RS120175) or (WP_001866071.1 or deoD or WP_000173387.1) | -
Ribonucleoside-Diphosphate Reductase (ADP) | ADP + Reduced thioredoxin => dADP + Water + Oxidized thioredoxin | cytosol | 1.17.4.1 | (SAG0160_RS112410 or SAG0160_RS117375) and (SAG0160_RS119780 or SAG0160_RS112415) and (SAG0160_RS112420 or SAG0160_RS117380) | -
adenylate kinase (dATP) | AMP + dATP <=> ADP + dADP | cytosol | - | 1154875.3.213_17.peg | -
guanylate kinase (GMPdATP) | dATP + GMP <=> dADP + GDP | cytosol | 2.7.4.8 | gmk or SAG0160_RS115530 | -
Nucleoside-Diphosphate Kinase (ATP:dADP) | ATP + dADP <=> ADP + dATP | cytosol | 2.7.4.6 | SAG0160_RS116985 or WP_000438314.1 | -
ATP:AMP Phosphotransferase Ec:2.7.4.11 | ATP + dAMP(2-) <=> ADP + dADP | cytosol | 2.7.4.11 | SAG0160_RS120270 or WP_001050420.1 | -
Ribonucleoside-Diphosphate Reductase (GDP) | GDP + Reduced thioredoxin => dGDP + Water + Oxidized thioredoxin | cytosol | 1.17.4.1 | (SAG0160_RS112420 or SAG0160_RS117380) and (SAG0160_RS112415 or SAG0160_RS119780) and (SAG0160_RS112410 or SAG0160_RS117375) | -
adenylate kinase (dGTP) | AMP + dGTP <=> ADP + dGDP | cytosol | - | 1154875.3.213_17.peg | -
Deoxyguanylate Kinase (dGMP:ATP) | ATP + dGMP <=> ADP + dGDP | cytosol | 2.7.4.12, 2.7.4.13, 2.7.4.8 | (SAG0160_RS115530 or gmk) or (SAG0160_RS115530 or gmk) | -
Nucleoside-Diphosphate Kinase (ATP:dGDP) | ATP + dGDP <=> ADP + dGTP | cytosol | 2.7.4.6 | SAG0160_RS116985 or WP_000438314.1 | -
Nucleoside triphosphate tripolyhydrolase | dGTP + Water => Deoxyguanosine + triphosphate(5-) | cytosol | 3.1.5.1 | SAG0160_RS111990 | -
ATP:Deoxyguanosine 5-Phosphotransferase | ATP + Deoxyguanosine => ADP + dGMP + proton | cytosol | 2.7.1.113 | ((SAG0160_RS120085 or WP_000909527.1) and SAG0160_RS120085) or SAG0160_RS120085 | -
5-Nucleotidase (dGMP) | dGMP + Water => Deoxyguanosine + hydrogenphosphate | cytosol | 3.1.3.5, 3.1.3.89 | SAG0160_RS114790 | -
adenylate kinase (Inorganic triphosphate) | AMP + triphosphate(5-) <=> ADP + Diphosphate | cytosol | 2.7.4.3 | SAG0160_RS120270 or WP_001050420.1 | -
Ribonucleoside-Diphosphate Reductase (UDP) | Reduced thioredoxin + UDP => dUDP + Water + Oxidized thioredoxin | cytosol | 1.17.4.1 | (SAG0160_RS112410 or SAG0160_RS117375) and (SAG0160_RS112415 or SAG0160_RS119780) and (SAG0160_RS112420 or SAG0160_RS117380) | -
ribonucleoside-triphosphate reductase (ATP) | ATP + Reduced thioredoxin => dATP + Water + Oxidized thioredoxin | cytosol | 1.17.4.2 | SAG0160_RS111630 | -
ribonucleoside-triphosphate reductase (GTP) | GTP + Reduced thioredoxin => dGTP + Water + Oxidized thioredoxin | cytosol | 1.17.4.2 | SAG0160_RS111630 | -
Thymidine Kinase (ATP:Thymidine) | ATP + Thymidine => ADP + dTMP + proton | cytosol | 2.7.1.145, 2.7.1.21 | SAG0160_RS116195 or WP_000068112.1 | -
UMP Kinase | ATP + UMP <=> ADP + UDP | cytosol | 2.7.4.14, 2.7.4.22, 2.7.4.4 | (WP_001050420.1 or SAG0160_RS120270) or (SAG0160_RS115530 or gmk) | -
Adenylosuccinate Synthase | L-aspartate + GTP + IMP => N6-(1,2-Dicarboxyethyl)-AMP + GDP + 2 proton + hydrogenphosphate | cytosol | 6.3.4.4 | 1154875.3.1850.peg | -
ITPcytidine 5-phosphotransferase | Cytidine + ITP(3-) => CMP + proton + IDP(3-) | cytosol | 2.7.4.14 | SAG0160_RS114525 or WP_001084717.1 | -
Nucleoside-Diphosphate Kinase (ATP:IDP) | ATP + IDP(3-) <=> ADP + ITP(3-) | cytosol | 2.7.4.6 | SAG0160_RS116985 or WP_000438314.1 | -
Deoxyadenosine Deaminase | 2-deoxyadenosine + Water + proton => Deoxyinosine + Ammonium | cytosol | 3.5.4.4 | SAG0160_RS111865 or WP_000189639.1 | -
Deoxyadenosine Kinase | ATP + 2-deoxyadenosine => ADP + dAMP(2-) + proton | cytosol | 2.7.1.145, 2.7.1.74, 2.7.1.76 | SAG0160_RS120085 and (SAG0160_RS120085 or WP_000909527.1) | -
5-Nucleotidase (dAMP) | dAMP(2-) + Water => 2-deoxyadenosine + hydrogenphosphate | cytosol | 3.1.3.5, 3.1.3.89 | SAG0160_RS114790 | -
Guanylate Kinase (GMP:ATP) | ATP + GMP <=> ADP + GDP | cytosol | 2.7.4.8 | (SAG0160_RS115530 or gmk) or (SAG0160_RS115530 or gmk) | -
GMP Reductase | GMP + 2 proton + Nicotinamide adenine dinucleotide phosphate - reduced => IMP + Nicotinamide adenine dinucleotide phosphate + Ammonium | cytosol | 1.7.1.7 | 1154875.3.1081.peg | -
IMP Dehydrogenase | Water + IMP + Nicotinamide adenine dinucleotide => proton + Nicotinamide adenine dinucleotide - reduced + Xanthosine 5-phosphate | cytosol | 1.1.1.205 | 1154875.3.959_19.peg | -
GMP Synthase | ATP + L-glutamine + Water + Xanthosine 5-phosphate => AMP + L-glutamate + GMP + 2 proton + Diphosphate | cytosol | 6.3.5.2 | 1154875.3.460_17.peg | -
5-Nucleotidase (GMP) | GMP + Water => Guanosine + hydrogenphosphate | cytosol | 3.1.3.5 | SAG0160_RS114790 | -
5-Nucleotidase (XMP) | Water + Xanthosine 5-phosphate => hydrogenphosphate + xanthosine | cytosol | 3.1.3.5 | SAG0160_RS114790 | -

Genes: SAG0160_RS119785, WP_000033919.1, 1154875.3.213_17.peg, SAG0160_RS120270, WP_001050420.1, WP_000149081.1, SAG0160_RS116110, SAG0160_RS114045, WP_000930245.1, SAG0160_RS113855, QOR44_RS07540, 1154875.3.1850.peg, SAG0160_RS111365, SAG0160_RS111275, WP_000514047.1, SAG0160_RS117340, udk, SAG0160_RS114525, WP_001084717.1, SAG0160_RS111865, WP_000189639.1, SAG0160_RS120085, WP_000909527.1, SAG0160_RS115530, gmk, SAG0160_RS113700, WP_000715594.1, SAG0160_RS116195, WP_000068112.1, SAG0160_RS120185, SAG0160_RS120175, WP_001866071.1, deoD, WP_000173387.1, 1154875.3.1081.peg, 1154875.3.460_17.peg, 1154875.3.959_19.peg, SAG0160_RS116985, WP_000438314.1, 1154875.3.907_16.peg, SAG0160_RS114790, SAG0160_RS111990, SAG0160_RS112410, SAG0160_RS117375, SAG0160_RS119780, SAG0160_RS112415, SAG0160_RS112420, SAG0160_RS117380, SAG0160_RS111630, 1154875.3.1351_20.peg